Vitamin B2 metabolism in Ruminococcus bicirculans 80/3
Subsystem of AGORA 1.03 Ruminococcus bicirculans 80/3, a genome-scale metabolic model of Ruminococcus bicirculans 80/3. It holds 3 reactions and 2 genes.

- ATP + GTP → AMP + Guanosine 3-diphosphate 5-triphosphate + H+ in the cytosol. GTP diphosphokinase (EC 2.7.6.5), encoded by 1160721.6.peg.1189.
- ATP + Riboflavin → ADP + FMN + H+ in the cytosol. Riboflavin Kinase (EC 2.7.1.26), encoded by 1160721.6.peg.63 and 1160721.6.peg.63.
- ATP + FMN + H+ → FAD + Diphosphate in the cytosol. FMN Adenylyltransferase (EC 2.7.7.2), encoded by 1160721.6.peg.63 and 1160721.6.peg.63.

Genes: 1160721.6.peg.63, 1160721.6.peg.1189